Pathway: Vitamin B6 metabolism - Helicobacter pylori Cuz20
KEGG pathway hpu00750
Organism: Helicobacter pylori Cuz20 (Prokaryotes > Bacteria > Campylobacterota > Helicobacter)
Genes are placed on KEGG's reference pathway by orthology. The organism may not use every step.
Class: Metabolism > Metabolism of cofactors and vitamins

## Reactions
* O-Phospho-4-hydroxy-L-threonine => 2-Amino-3-oxo-4-phosphonooxybutyrate. O-Phospho-4-hydroxy-L-threonine + NAD+ <=> 2-Amino-3-oxo-4-phosphonooxybutyrate + NADH + H+ (R05681, EC 1.1.1.262). Catalysed by 4-hydroxythreonine-4-phosphate dehydrogenase: pdxA (HPCU_08100).
* 2-Amino-3-oxo-4-phosphonooxybutyrate => 3-Amino-2-oxopropyl phosphate. 2-Amino-3-oxo-4-phosphonooxybutyrate <=> 3-Amino-2-oxopropyl phosphate + CO2 (R07406, EC 1.1.1.262). Catalysed by 4-hydroxythreonine-4-phosphate dehydrogenase: pdxA.
* 3-Amino-2-oxopropyl phosphate => Pyridoxine phosphate. 3-Amino-2-oxopropyl phosphate + 1-Deoxy-D-xylulose 5-phosphate <=> Pyridoxine phosphate + Orthophosphate + 2 H2O (R05838, EC 2.6.99.2). Catalysed by pyridoxine 5-phosphate synthase: HPCU_08095.
* O-Phospho-4-hydroxy-L-threonine => 4-Hydroxy-L-threonine. O-Phospho-4-hydroxy-L-threonine + H2O <=> 4-Hydroxy-L-threonine + Orthophosphate (R05086, EC 4.2.3.1). Catalysed by threonine synthase: HPCU_00460.
